One subsystem of SRR9219936.asm1 (Gibbons-Lab/2021_microbiome_course_data), a genome-scale metabolic model of an organism or community that the file does not name: 23 reactions and 27 genes.
The model file names no subsystems; reactions are grouped by the subsystem or pathway that their identifiers have in BiGG, VMH, KEGG or MetaCyc, so a group may be only a fragment of its pathway.

- 4-Aminobutanoate [periplasm] + ATP [cytosol] + H2O [cytosol] → 4-Aminobutanoate [cytosol] + ADP [cytosol] + H+ [cytosol] + Phosphate [cytosol]. GABA transport via ABC system  periplasm, encoded by k141_1834_4 and k141_539_16 and k141_540_39.
- L-alanine-L-glutamate [periplasm] + ATP [cytosol] + H2O [cytosol] → L-alanine-L-glutamate [cytosol] + ADP [cytosol] + H+ [cytosol] + Phosphate [cytosol]. L Alaninylglutamate  LalaLglu  transport via ABC system  periplasm, encoded by k141_1218_18 and k141_1218_19 and k141_1218_20 and k141_1218_21 and k141_1218_22.
- L alaninylhistidine [periplasm] + ATP [cytosol] + H2O [cytosol] → ADP [cytosol] + L alaninylhistidine [cytosol] + H+ [cytosol] + Phosphate [cytosol]. L Alaninylhistidine  Ala His  transport via ABC system  periplasm, encoded by k141_1218_18 and k141_1218_19 and k141_1218_20 and k141_1218_21 and k141_1218_22.
- L alaninylleucine [periplasm] + ATP [cytosol] + H2O [cytosol] → ADP [cytosol] + L alaninylleucine [cytosol] + H+ [cytosol] + Phosphate [cytosol]. L Alaninylleucine  Ala Leu  transport via ABC system  periplasm, encoded by k141_1218_18 and k141_1218_19 and k141_1218_20 and k141_1218_21 and k141_1218_22.
- L alaninylthreonine [periplasm] + ATP [cytosol] + H2O [cytosol] → ADP [cytosol] + L alaninylthreonine [cytosol] + H+ [cytosol] + Phosphate [cytosol]. L Alaninylthreonine  Ala thr  transport via ABC system  periplasm, encoded by k141_1218_18 and k141_1218_19 and k141_1218_20 and k141_1218_21 and k141_1218_22.
- L alaninyltryptophan [periplasm] + ATP [cytosol] + H2O [cytosol] → ADP [cytosol] + L alaninyltryptophan [cytosol] + H+ [cytosol] + Phosphate [cytosol]. L Alaninyltryptophan  Ala Trp  transport via ABC system  periplasm, encoded by k141_1218_18 and k141_1218_19 and k141_1218_20 and k141_1218_21 and k141_1218_22.
- ATP [cytosol] + L-Carnosine [periplasm] + H2O [cytosol] → ADP [cytosol] + L-Carnosine [cytosol] + H+ [cytosol] + Phosphate [cytosol]. Carnosine transport via ABC system  periplasm, encoded by k141_1218_18 and k141_1218_19 and k141_1218_20 and k141_1218_21 and k141_1218_22.
- ATP [cytosol] + H2O [cytosol] + D-Ornithine [periplasm] → ADP [cytosol] + H+ [cytosol] + D-Ornithine [cytosol] + Phosphate [cytosol]. D Ornithine transport via ABC system  periplasm, encoded by k141_1488_68 and k141_1488_69 and k141_1488_70 and k141_540_44.
- ATP [cytosol] + H2O [cytosol] + D Valine [periplasm] → ADP [cytosol] + H+ [cytosol] + Phosphate [cytosol] + D Valine [cytosol]. D valine transport via ABC system  periplasm, encoded by k141_2066_24 and k141_2066_27 and k141_2066_28 and k141_2066_29 and k141_2066_30.
- ATP [cytosol] + L glycinylglutamine [periplasm] + H2O [cytosol] → ADP [cytosol] + L glycinylglutamine [cytosol] + H+ [cytosol] + Phosphate [cytosol]. L Glycinylglutamine  Gly Gln  transport via ABC system  periplasm, encoded by k141_1218_18 and k141_1218_19 and k141_1218_20 and k141_1218_21 and k141_1218_22.
- ATP [cytosol] + L glycinylglutamate [periplasm] + H2O [cytosol] → ADP [cytosol] + L glycinylglutamate [cytosol] + H+ [cytosol] + Phosphate [cytosol]. L Glycinylglutamate  Gly Glu  transport via ABC system  periplasm, encoded by k141_1218_18 and k141_1218_19 and k141_1218_20 and k141_1218_21 and k141_1218_22.
- ATP [cytosol] + Glycylglycine [periplasm] + H2O [cytosol] → ADP [cytosol] + Glycylglycine [cytosol] + H+ [cytosol] + Phosphate [cytosol]. L Glycinilglycine  Gly Gly  transport via ABC system  periplasm, encoded by k141_1218_18 and k141_1218_19 and k141_1218_20 and k141_1218_21 and k141_1218_22.
- ATP [cytosol] + L Glycinylmethionine [periplasm] + H2O [cytosol] → ADP [cytosol] + L Glycinylmethionine [cytosol] + H+ [cytosol] + Phosphate [cytosol]. L Glycinylmethionine  Gly Met  transport via ABC system  periplasm, encoded by k141_1218_18 and k141_1218_19 and k141_1218_20 and k141_1218_21 and k141_1218_22.
- ATP [cytosol] + Glycylphenylalanine [periplasm] + H2O [cytosol] → ADP [cytosol] + Glycylphenylalanine [cytosol] + H+ [cytosol] + Phosphate [cytosol]. L Glycinilphenylalanin  Gly Phe  transport via ABC system  periplasm, encoded by k141_1218_18 and k141_1218_19 and k141_1218_20 and k141_1218_21 and k141_1218_22.
- ATP [cytosol] + L glycinylserine [periplasm] + H2O [cytosol] → ADP [cytosol] + L glycinylserine [cytosol] + H+ [cytosol] + Phosphate [cytosol]. L Glycinylserine  Gly Ser  transport via ABC system  periplasm, encoded by k141_1218_18 and k141_1218_19 and k141_1218_20 and k141_1218_21 and k141_1218_22.
- ATP [cytosol] + H2O [cytosol] + L histidinylglycine [periplasm] → ADP [cytosol] + H+ [cytosol] + L histidinylglycine [cytosol] + Phosphate [cytosol]. L Histidinylglycine  His Gly  transport via ABC system  periplasm, encoded by k141_1218_18 and k141_1218_19 and k141_1218_20 and k141_1218_21 and k141_1218_22.
- ATP [cytosol] + H2O [cytosol] + L histidinylhistidine [periplasm] → ADP [cytosol] + H+ [cytosol] + L histidinylhistidine [cytosol] + Phosphate [cytosol]. L Histidinylhistidine  His His  transport via ABC system  periplasm, encoded by k141_1218_18 and k141_1218_19 and k141_1218_20 and k141_1218_21 and k141_1218_22.
- ATP [cytosol] + H2O [cytosol] + Leucylleucine [periplasm] → ADP [cytosol] + H+ [cytosol] + Leucylleucine [cytosol] + Phosphate [cytosol]. L leucylleucine  leuleu  transport via ABC system  periplasm, encoded by k141_1218_18 and k141_1218_19 and k141_1218_20 and k141_1218_21 and k141_1218_22.
- ATP [cytosol] + H2O [cytosol] + Phenylacetaldehyde [periplasm] → ADP [cytosol] + H+ [cytosol] + Phenylacetaldehyde [cytosol] + Phosphate [cytosol]. Phenylacetaldehyde transport via ABC system  periplasm, encoded by k141_308_39.
- ATP [cytosol] + H2O [cytosol] + Phenethylamine [periplasm] → ADP [cytosol] + H+ [cytosol] + Phenethylamine [cytosol] + Phosphate [cytosol]. Phenyl ethylamine transport via ABC system  periplasm, encoded by k141_308_39.
- ATP [cytosol] + H2O [cytosol] + Siroheme [periplasm] → ADP [cytosol] + H+ [cytosol] + Phosphate [cytosol] + Siroheme [cytosol]. Siroheme transport via ABC system  periplasm to cytosol, encoded by k141_1625_86 and k141_1625_88 and k141_854_2.
- ATP [cytosol] + H2O [cytosol] + Urea [periplasm] → ADP [cytosol] + H+ [cytosol] + Phosphate [cytosol] + Urea [cytosol]. Urea transport via ABC system (periplasm), encoded by k141_2066_27 and k141_2066_29 and k141_2066_30.
- ATP [cytosol] + H2O [cytosol] + Pentanesulfonate [periplasm] → ADP [cytosol] + H+ [cytosol] + Pentanesulfonate [cytosol] + Phosphate [cytosol]. Pentanesulfonate transport via ABC system  periplasm, encoded by (k141_308_58 and k141_308_59 and k141_308_61) or (k141_550_126 and k141_550_127 and k141_550_128).

Subsystem: Transport, ABC system